One subsystem of AGORA2 Pseudomonas aeruginosa PA14, a genome-scale metabolic model of Pseudomonas aeruginosa PA14, version 2.01: 20 reactions and 15 genes.
Reactions are grouped by the subsystem they have in other AGORA2 strains.

- L-alanine + H+ + Pimeloyl-CoA <-> 8-Amino-7-oxononanoate + CO2 + CoA in the cytoplasm. 8-amino-7-oxononanoate synthase (EC 2.3.1.47), no gene assigned.
- 8-Amino-7-oxononanoate + S-Adenosyl-L-methionine <-> S-Adenosyl-4-methylthio-2-oxobutanoate + 7,8-Diaminononanoate in the cytoplasm. adenosylmethionine-8-amino-7-oxononanoate transaminase (EC 2.6.1.62), encoded by 652611.13.4662.peg or 652611.13.5382.peg.
- ATP + CO2 + 7,8-Diaminononanoate -> ADP + Dethiobiotin + 3 H+ + phosphate in the cytoplasm. dethiobiotin synthase (EC 6.3.3.3), encoded by 652611.13.4575.peg.
- S-Adenosyl-L-methionine + Dethiobiotin + Sulfur -> Biotin + 5-Deoxyadenosine + H+ + L-methionine in the cytoplasm. Biotin synthase (EC 2.8.1.6), encoded by 652611.13.4579.peg.
- Biotin amide + H2O <-> Biotin + Ammonium in the cytoplasm. Biotin-amide amidohydrolase, encoded by WP_003121330.1 or CIA_RS33590 or WP_003141928.1 or CIA_RS32645.
- ATP + Biotin + H+ -> Biotinyl-5-AMP + Diphosphate in the cytoplasm. Biotin-[Acetyl Coenzyme A-Carboxylase] Ligase (EC 6.2.1.11, 6.3.4.10, 6.3.4.11, 6.3.4.15, 6.3.4.9), encoded by CIA_RS29200 or CIA_RS17135.
- Biotinyl-5-AMP + Diphosphate -> ATP + Biotin + H+ in the cytoplasm. biotin-[acetyl-CoA-carboxylase] ligase, irreversible (EC 6.2.1.11, 6.3.4.9, 6.3.4.10, 6.3.4.11, 6.3.4.15), encoded by CIA_RS17135 or CIA_RS29200.
- Apocarboxylase (Lys residue) + Biotinyl-5-AMP -> AMP + Holocarboxylase (biotin covalent bound to Lys residue of apoC) + H+ in the cytoplasm. Holocarboxylase Synthestase (Biotin Protein Ligase), encoded by CIA_RS17135 or CIA_RS29200.
- Holocarboxylase (biotin covalent bound to Lys residue of apoC) + ATP + Bicarbonate -> ADP + Carboxybiotin-carboxyl-carrier protein + H+ + phosphate in the cytoplasm. biotin-carboxyl-carrier-protein:carbon-dioxide ligase (ADP-forming), encoded by (CIA_RS35415 and CIA_RS35410 and unknown gene and CIA_RS28340) or WP_003142082.1.
- Biocytin + H2O -> Biotin + L-lysine in the cytoplasm. Biotinidase (Biotin) (EC 3.5.1.12), encoded by WP_003121330.1 or CIA_RS33590 or CIA_RS32645 or WP_003141928.1.
- S-Adenosyl-L-methionine + Malonyl-CoA -> S-Adenosyl-L-homocysteine + Malonyl-CoA methyl ester in the cytoplasm. Malonyl-CoA methyltransferase BioC (EC 2.1.1.197), no gene assigned.
- H+ + Malonyl-[acyl-carrier protein] + Malonyl-CoA methyl ester -> 3-ketoglutaryl-ACP methyl ester + CO2 + CoA in the cytoplasm. Malonyl-CoA condensation catalyzed by FabH, no gene assigned.
- 3-ketoglutaryl-ACP methyl ester + H+ + NADPH -> 3-hydroxyglutaryl-ACP methyl ester + NADP+ in the cytoplasm. 3-ketoacyl-ACP-reductase (FabG), no gene assigned.
- 3-hydroxyglutaryl-ACP methyl ester -> Enoylglutaryl-ACP methyl ester + H2O in the cytoplasm. 3-hydroxyacyl-ACP-dehydratase (FabZ), no gene assigned.
- Enoylglutaryl-ACP methyl ester + H+ + NADPH -> Glutaryl-ACP methyl ester + NADP+ in the cytoplasm. Enoyl-ACP-reductase (FabI), no gene assigned.
- Glutaryl-ACP methyl ester + H+ + Malonyl-[acyl-carrier protein] -> 3-ketopimeloyl-ACP methyl ester + acyl carrier protein + CO2 in the cytoplasm. Glutaryl-ACP condensation catalyzed by FabB or FabF, no gene assigned.
- 3-ketopimeloyl-ACP methyl ester + H+ + NADPH -> 3-hydroxypimeloyl-ACP methyl ester + NADP+ in the cytoplasm. 3-ketoacyl-ACP-reductase (FabG), no gene assigned.
- 3-hydroxypimeloyl-ACP methyl ester -> Enoylpimeloyl-ACP methyl ester + H2O in the cytoplasm. 3-hydroxyacyl-ACP-dehydratase (FabZ), no gene assigned.
- Enoylpimeloyl-ACP methyl ester + H+ + NADPH -> NADP+ + Pimeloyl-ACP methyl ester in the cytoplasm. Enoyl-ACP-reductase (FabI), no gene assigned.
- H2O + Pimeloyl-ACP methyl ester -> H+ + methanol + Pimeloyl-ACP in the cytoplasm. Cleavage of ester from pimeloyl-ACP methyl ester (BioH) (EC 3.1.1.85), encoded by 652611.13.4577_4.peg.

Genes: 652611.13.4662.peg, 652611.13.5382.peg, WP_003121330.1, CIA_RS33590, WP_003141928.1, CIA_RS32645, CIA_RS29200, CIA_RS17135, CIA_RS35415, CIA_RS35410, CIA_RS28340, WP_003142082.1, 652611.13.4579.peg, 652611.13.4575.peg, 652611.13.4577_4.peg

Subsystem: Biotin metabolism